# De Novo Triacylglycerol Biosynthesis TG(22:0/14:0/16:0) (SMP0158478)

Organism: Bos taurus
Category: Metabolite Pathway / Metabolic
Propagated by homology from SMP0026570

## Summary
A triglyceride (TG, triacylglycerol, TAG, or triacylglyceride) is an ester derived from glycerol and three fatty acids. Triglycerides are the main constituents of body fat in humans and other animals, as well as vegetable fat. They are also present in the blood to enable the bidirectional transference of adipose fat and blood glucose from the liver, and are a major component of human skin oils. (Wikipedia) De novo biosynthesis of triglycerides is also known as the phosphatidic acid pathway, and it is mainly associated with the liver and adipose tissue. All membrane-localized enzymes are coloured dark green in the image. First, dihydroxyacetone phosphate (or glycerone phosphate) from glycolysis is used by the cytosolic enzyme glycerol-3-phosphate dehydrogenase [NAD(+)] to synthesize sn-glycerol 3-phosphate. Second, the mitochondrial outer membrane enzyme glycerol-3-phosphate acyltransferase esterifies an acyl-group to the sn-1 position of sn-glycerol 3-phosphate to form 1-acyl-sn-glycerol 3-phosphate (lysophosphatidic acid or LPA). The next three steps are localized to the endoplasmic reticulum membrane. The enzyme 1-acyl-sn-glycerol-3-phosphate acyltransferase converts LPA into phosphatidic acid (1,2-diacyl-sn-glycerol 3-phosphate) by esterifying an acyl-group to the sn-2 position of the glycerol backbone. Next, magnesium-dependent phosphatidate phosphatase catalyzes the conversion of phosphatidic acid into diacylglycerol. Last, the enzyme diacylglycerol O-acyltransferase synthesizes triacylglycerol from diacylglycerol and a fatty acyl-CoA.

## Reactions among these elements
1. Dihydroxyacetone phosphate + NADH => Glycerol 3-phosphate + NAD; catalysed by Glycerol-3-phosphate dehydrogenase [NAD(+)], cytoplasmic (GPD1)
2. Docosanoyl-CoA + Glycerol 3-phosphate => Coenzyme A + LysoPA(22:0/0:0); catalysed by Glycerol-3-phosphate acyltransferase (GNPAT)
3. LysoPA(22:0/0:0) + Tetradecanoyl-CoA  => Coenzyme A + PA(22:0/14:0); catalysed by 1-Acyl-sn-glycerol-3-phosphate acyltransferase (AGPAT1)
4. PA(22:0/14:0) + Water => DG(22:0/14:0/0:0) + Phosphate; catalysed by Phosphatidate phosphatase

## Proteins
Glycerol-3-phosphate dehydrogenase [NAD(+)], cytoplasmic (GPD1, Q5EA88)

## Metabolites
Coenzyme A; DG(22:0/14:0/0:0); Dihydroxyacetone phosphate; Docosanoyl-CoA; Glycerol 3-phosphate; Hydrogen Ion; LysoPA(22:0/0:0); NAD; NADH; PA(22:0/14:0); Phosphate; Tetradecanoyl-CoA ; TG(22:0/14:0/16:0); Water

## References
PMID 16305752, PMID 16276094, PMID 11860120, PMID 19393038, PMID 11827942, PMID 12077321